Lactobacillus reuteri strain 482_46 (Tjmoutinho/Lactobacillus): Porphyrin and chlorophyll metabolism
Organism: Limosilactobacillus reuteri
15 reactions and 3 genes.
The model file names no subsystems; reactions are grouped by the subsystem or pathway that their identifiers have in BiGG, VMH, KEGG or MetaCyc, so a group may be only a fragment of its pathway.

reaction | equation | compartment | EC | gene rule | PMID
L-Glutamate:tRNA(Glu) ligase (AMP-forming) | ATP + L-Glutamate + tRNA-Glu → PPi + AMP + H+ + L-Glutamyl-tRNA-Glu | cytosol | 6.1.1.17, 6.1.1.24 | 1598_._175_._peg_._2110 | -
protoheme ferro-lyase (protoporphyrin-forming) | Protoporphyrin + Fe2+ ⇌ Heme + 2 H+ | cytosol | 4.99.1.1 | 1598_._175_._peg_._916 | -
Nicotinate-nucleotide:dimethylbenzimidazole phospho-D-ribosyltransferase | Nicotinate ribonucleotide + Dimethylbenzimidazole → H+ + Niacin + alpha-Ribazole 5'-phosphate | cytosol | 2.4.2.21 | - | -
alpha-ribazole 5-phosphate phosphatase | H2O + alpha-Ribazole 5'-phosphate → Phosphate + alpha-Ribazole | cytosol | 3.1.3.73 | - | -
Adenosylcobalamin 5'-phosphate synthase | alpha-Ribazole + Adenosylcobinamide-GDP → H+ + GMP + Calomide | cytosol | 2.7.8.26 | - | -
Protoporphyrinogen-IX:oxygen oxidoreductase | 6 H2O + 2 Protoporphyrin → 3 O2 + 2 ProtoporphyrinogenIX | cytosol | 1.3.3.4 | - | -
Coproporphyrinogen:oxygen oxidoreductase(decarboxylating) | 2 H2O + 2 CO2 + ProtoporphyrinogenIX → O2 + 2 H+ + CoproporphyrinogenIII | cytosol | 1.3.3.3 | - | -
Uroporphyrinogen-III carboxy-lyase | 4 CO2 + CoproporphyrinogenIII → 4 H+ + UroporphyrinogenIII | cytosol | 4.1.1.37 | - | -
S-Adenosyl-L-methionine:uroporphyrin-III C-methyltransferase | 2 S-Adenosyl-L-methionine + UroporphyrinogenIII → 2 S-Adenosyl-homocysteine + H+ + Precorrin 2 | cytosol | 2.1.1.107 | - | -
S-Adenosyl-L-methionine:uroporphyrin-III C-methyltransferase | NAD + Precorrin 2 → NADH + 2 H+ + Sirohydrochlorin | cytosol | 1.3.1.76 | - | -
S-Adenosyl-L-methionine:uroporphyrin-III C-methyltransferase | Sirohydrochlorin + Fe2+ → 2 H+ + Siroheme | cytosol | 4.99.1.4 | - | -
ATP:cobinamide Cobeta-adenosyltransferase | ATP + H+ + Cobinamide → Triphosphate + Adenosyl cobinamide | cytosol | 2.5.1.17 | - | -
Adenosyl cobinamide kinase | ATP + Adenosyl cobinamide ⇌ ADP + H+ + Adenosyl cobinamide phosphate | cytosol | 2.7.1.156 | 1598_._175_._peg_._1920 | -
rxn04413 | GTP + Adenosyl cobinamide ⇌ GDP + H+ + Adenosyl cobinamide phosphate | cytosol | 2.7.1.156 | 1598_._175_._peg_._1920 | -
Adenosyl cobinamide phosphate guanyltransferase | GTP + Adenosyl cobinamide phosphate → PPi + H+ + Adenosylcobinamide-GDP | cytosol | 2.7.7.62 | - | -